Cardiolipin Biosynthesis CL(a-13:0/i-18:0/i-16:0/i-20:0)[rac] (SMP0460616)

Organism: Homo sapiens
Category: Metabolite Pathway / Metabolic

Description:
Cardiolipin (CL) is an important component of the inner mitochondrial membrane where it constitutes about 20% of the total lipid composition. It is essential for the optimal function of numerous enzymes that are involved in mitochondrial energy metabolism (Wikipedia). Cardiolipin biosynthesis occurs mainly in the mitochondria, but there also exists an alternative synthesis route for CDP-diacylglycerol that takes place in the endoplasmic reticulum. This second route may supplement this pathway. All membrane-localized enzymes are coloured dark green in the image. First, dihydroxyacetone phosphate (or glycerone phosphate) from glycolysis is used by the cytosolic enzyme glycerol-3-phosphate dehydrogenase [NAD(+)] to synthesize sn-glycerol 3-phosphate. Second, the mitochondrial outer membrane enzyme glycerol-3-phosphate acyltransferase esterifies an acyl-group to the sn-1 position of sn-glycerol 3-phosphate to form 1-acyl-sn-glycerol 3-phosphate (lysophosphatidic acid or LPA). Third, the enzyme 1-acyl-sn-glycerol-3-phosphate acyltransferase converts LPA into phosphatidic acid (PA or 1,2-diacyl-sn-glycerol 3-phosphate) by esterifying an acyl-group to the sn-2 position of the glycerol backbone. PA is then transferred to the inner mitochondrial membrane to continue cardiolipin synthesis. Fourth, magnesium-dependent phosphatidate cytidylyltransferase catalyzes the conversion of PA into CDP-diacylglycerol. Fifth, CDP-diacylglycerol--glycerol-3-phosphate 3-phosphatidyltransferase synthesizes phosphatidylglycerophosphate (PGP). Sixth, phosphatidylglycerophosphatase and protein-tyrosine phosphatase dephosphorylates PGP to form phosphatidylglycerol (PG). Last, cardiolipin synthase catalyzes the synthesis of cardiolipin by transferring a phosphatidyl group from a second CDP-diacylglycerol to PG. It requires a divalent metal cation cofactor.

Reactions among these elements:
1. Dihydroxyacetone phosphate + NADH => Glycerol 3-phosphate + NAD; catalyst: Glycerol-3-phosphate dehydrogenase [NAD(+)], cytoplasmic (GPD1)
2. Anteisotridecanoyl-CoA + Glycerol 3-phosphate => Coenzyme A + LysoPA(a-13:0/0:0); catalyst: Glycerol-3-phosphate acyltransferase (GPAM)
3. LysoPA(a-13:0/0:0) + Isooctadecanoyl-CoA => PA(a-13:0/i-18:0) + Coenzyme A; catalyst: 1-Acyl-sn-glycerol-3-phosphate acyltransferase epsilon (AGPAT5)
4. Cytidine triphosphate + PA(a-13:0/i-18:0) => Pyrophosphate + CDP-DG(a-13:0/i-18:0); catalyst: Phosphatidate cytidylyltransferase 2 (CDS2)
5. CDP-DG(a-13:0/i-18:0) + Glycerol 3-phosphate => PGP(a-13:0/i-18:0) + Cytidine monophosphate; catalyst: CDP-diacylglycerol--glycerol-3-phosphate 3-phosphatidyltransferase, mitochondrial (PGS1)

Proteins:
Glycerol-3-phosphate dehydrogenase [NAD(+)], cytoplasmic (GPD1, P21695); 1-Acyl-sn-glycerol-3-phosphate acyltransferase epsilon (AGPAT5, Q9NUQ2); Phosphatidate cytidylyltransferase 2 (CDS2, O95674); CDP-diacylglycerol--glycerol-3-phosphate 3-phosphatidyltransferase, mitochondrial (PGS1, Q32NB8); Phosphatidylglycerophosphatase and protein-tyrosine phosphatase 1 (PTPMT1, Q8WUK0); Cardiolipin synthase (CRLS1, Q9UJA2); Glycerol-3-phosphate acyltransferase

Genes in the diagram:
GPAM

Metabolites:
Anteisotridecanoyl-CoA; CDP-DG(a-13:0/i-18:0); CDP-DG(i-16:0/i-20:0); Coenzyme A; Cytidine monophosphate; Cytidine triphosphate; Dihydroxyacetone phosphate; Glycerol 3-phosphate; Hydrogen Ion; Isooctadecanoyl-CoA; LysoPA(a-13:0/0:0); NAD; NADH; PA(a-13:0/i-18:0); PG(16:0/16:0); PGP(a-13:0/i-18:0); Phosphate; Pyrophosphate; Water

References:
PMID 16678169, PMID 21173190, PMID 22409430, PMID 18238778, PMID 16460752, PMID 24549054, PMID 7772607, PMID 14702039, PMID 17974005